AGORA2 Escherichia coli KTE153: Transport, periplasmatic (part 6 of 6)
Organism: Escherichia coli KTE153
1135 reactions.

reaction | equation | compartment | EC | gene rule | PMID
SCH_57871_GLCtex: SCH 57871 Glucuronide diffusion extracellular to periplasm | SCH 57871 Glucuronide [extracellular space] <-> SCH 57871 Glucuronide [periplasm] | several | - | - | -
SCH_57871_GLCt2pp: Glucuronate transport in via proton symport SCH 57871 Glucuronide, periplasmatic | H+ [periplasm] + SCH 57871 Glucuronide [periplasm] -> H+ [cytosol] + SCH 57871 Glucuronide [cytosol] | several | - | - | -
SCH_57871tepp: beta-glucuronidase reaction product export SCH 57871, periplasmatic | SCH 57871 [cytosol] -> SCH 57871 [periplasm] | several | - | - | -
SCH_57871tex: SCH 57871 diffusion extracellular to periplasm | SCH 57871 [extracellular space] <-> SCH 57871 [periplasm] | several | - | - | -
SELNItex: selenite diffusion extracellular to periplasm | selenite [extracellular space] <-> selenite [periplasm] | several | - | - | -
SELtex: selenate diffusion extracellular to periplasm | selenate [extracellular space] <-> selenate [periplasm] | several | - | - | -
SER_Dtex: D-serine diffusion extracellular to periplasm | D-serine [extracellular space] <-> D-serine [periplasm] | several | - | - | -
DSERt2rpp: d_Serine transport via proton symport, periplasmatic | H+ [periplasm] + D-serine [periplasm] <-> H+ [cytosol] + D-serine [cytosol] | several | - | - | -
SER_Ltex: L-serine diffusion extracellular to periplasm | L-serine [extracellular space] <-> L-serine [periplasm] | several | - | - | -
r2471pp: Major Facilitator (Mfs) Tcdb:2.A.18.8.1, periplasmatic | H+ [periplasm] + L-serine [periplasm] -> H+ [cytosol] + L-serine [cytosol] | several | - | - | -
r2526pp: Major Facilitator (Mfs) Tcdb:2.A.1.44.1, periplasmatic | L-serine [periplasm] <-> L-serine [cytosol] | several | - | - | -
SFND_1689_GLCtex: Nw 1689 Acyl Glucuronide diffusion extracellular to periplasm | Nw 1689 Acyl Glucuronide [extracellular space] <-> Nw 1689 Acyl Glucuronide [periplasm] | several | - | - | -
SFND_1689_GLCt2pp: Glucuronate transport in via proton symport Nw 1689 Acyl Glucuronide, periplasmatic | H+ [periplasm] + Nw 1689 Acyl Glucuronide [periplasm] -> H+ [cytosol] + Nw 1689 Acyl Glucuronide [cytosol] | several | - | - | -
SFND_1689tepp: beta-glucuronidase reaction product export Nw 1689 (N-Dealkylated Safinamide), periplasmatic | Nw 1689 (N-Dealkylated Safinamide) [cytosol] -> Nw 1689 (N-Dealkylated Safinamide) [periplasm] | several | - | - | -
SFND_1689tex: Nw 1689 (N-Dealkylated Safinamide) diffusion extracellular to periplasm | Nw 1689 (N-Dealkylated Safinamide) [extracellular space] <-> Nw 1689 (N-Dealkylated Safinamide) [periplasm] | several | - | - | -
SFTZ_GLCtex: Sulfathiazole Glucuronide diffusion extracellular to periplasm | Sulfathiazole Glucuronide [extracellular space] <-> Sulfathiazole Glucuronide [periplasm] | several | - | - | -
SFTZ_GLCt2pp: Glucuronate transport in via proton symport Sulfathiazole Glucuronide, periplasmatic | H+ [periplasm] + Sulfathiazole Glucuronide [periplasm] -> H+ [cytosol] + Sulfathiazole Glucuronide [cytosol] | several | - | - | -
SFTZtepp: beta-glucuronidase reaction product export Sulfathiazole, periplasmatic | Sulfathiazole [cytosol] -> Sulfathiazole [periplasm] | several | - | - | -
SFTZtex: Sulfathiazole diffusion extracellular to periplasm | Sulfathiazole [extracellular space] <-> Sulfathiazole [periplasm] | several | - | - | -
SHEMEtex: Siroheme diffusion extracellular to periplasm | Siroheme [extracellular space] <-> Siroheme [periplasm] | several | - | - | -
SHEMEabcpp: Siroheme transport via ABC system, periplasmatic | ATP [cytosol] + H2O [cytosol] + Siroheme [periplasm] -> ADP [cytosol] + H+ [cytosol] + phosphate [cytosol] + Siroheme [cytosol] | several | - | - | -
SIMVGLUCtex: simvastatin-acyl-glucuronide diffusion extracellular to periplasm | simvastatin-acyl-glucuronide [extracellular space] <-> simvastatin-acyl-glucuronide [periplasm] | several | - | - | -
SIMVGLUCt2pp: Glucuronate transport in via proton symport simvastatin-acyl-glucuronide, periplasmatic | H+ [periplasm] + simvastatin-acyl-glucuronide [periplasm] -> H+ [cytosol] + simvastatin-acyl-glucuronide [cytosol] | several | - | - | -
SMAP_GLCtex: 2-Sulfamoylacetylphenol Glucuronide diffusion extracellular to periplasm | 2-Sulfamoylacetylphenol Glucuronide [extracellular space] <-> 2-Sulfamoylacetylphenol Glucuronide [periplasm] | several | - | - | -
SMAP_GLCt2pp: Glucuronate transport in via proton symport 2-Sulfamoylacetylphenol Glucuronide, periplasmatic | H+ [periplasm] + 2-Sulfamoylacetylphenol Glucuronide [periplasm] -> H+ [cytosol] + 2-Sulfamoylacetylphenol Glucuronide [cytosol] | several | - | - | -
SMAPtepp: beta-glucuronidase reaction product export 2-Sulfamoylacetylphenol, periplasmatic | 2-Sulfamoylacetylphenol [cytosol] -> 2-Sulfamoylacetylphenol [periplasm] | several | - | - | -
SMAPtex: 2-Sulfamoylacetylphenol diffusion extracellular to periplasm | 2-Sulfamoylacetylphenol [extracellular space] <-> 2-Sulfamoylacetylphenol [periplasm] | several | - | - | -
SMVACIDtepp: beta-glucuronidase reaction product export simvastatin dihydroxy acid form, periplasmatic | simvastatin dihydroxy acid form [cytosol] -> simvastatin dihydroxy acid form [periplasm] | several | - | - | -
SMVACIDtex: simvastatin dihydroxy acid form diffusion extracellular to periplasm | simvastatin dihydroxy acid form [extracellular space] <-> simvastatin dihydroxy acid form [periplasm] | several | - | - | -
SN38Gtex: SN38 glucuronide diffusion extracellular to periplasm | SN38 glucuronide [extracellular space] <-> SN38 glucuronide [periplasm] | several | - | - | -
SN38Gt2pp: Glucuronate transport in via proton symport SN38 glucuronide, periplasmatic | H+ [periplasm] + SN38 glucuronide [periplasm] -> H+ [cytosol] + SN38 glucuronide [cytosol] | several | - | - | -
SN38tepp: beta-glucuronidase reaction product export SN-38 (active metabolite of irinotecan), periplasmatic | SN-38 [cytosol] -> SN-38 [periplasm] | several | - | - | -
SN38tex: SN-38 diffusion extracellular to periplasm | SN-38 [extracellular space] <-> SN-38 [periplasm] | several | - | - | -
SO4tex: sulfate diffusion extracellular to periplasm | sulfate [extracellular space] <-> sulfate [periplasm] | several | - | - | -
SO4t2pp: sulfate transport in via proton symport, periplasmatic | H+ [periplasm] + sulfate [periplasm] <-> H+ [cytosol] + sulfate [cytosol] | several | - | - | -
SULabcpp: sulfate transport via ABC system, periplasmatic | ATP [cytosol] + H2O [cytosol] + sulfate [periplasm] -> ADP [cytosol] + H+ [cytosol] + phosphate [cytosol] + sulfate [cytosol] | several | 3.6.3.25 | - | -
SPMDtex: Spermidine diffusion extracellular to periplasm | Spermidine [extracellular space] <-> Spermidine [periplasm] | several | - | - | -
SPMDabcpp: spermidine transport via ABC system, periplasmatic | ATP [cytosol] + H2O [cytosol] + Spermidine [periplasm] -> ADP [cytosol] + H+ [cytosol] + phosphate [cytosol] + Spermidine [cytosol] | several | 3.6.3.31 | - | -
SPZ_GLCtex: Sulfinpyrazone Glucuronide diffusion extracellular to periplasm | Sulfinpyrazone Glucuronide [extracellular space] <-> Sulfinpyrazone Glucuronide [periplasm] | several | - | - | -
SPZ_GLCt2pp: Glucuronate transport in via proton symport Sulfinpyrazone Glucuronide, periplasmatic | H+ [periplasm] + Sulfinpyrazone Glucuronide [periplasm] -> H+ [cytosol] + Sulfinpyrazone Glucuronide [cytosol] | several | - | - | -
SPZ_SFN_GLCtex: Sulfinpyrazone Sulfone Glucuronide diffusion extracellular to periplasm | Sulfinpyrazone Sulfone Glucuronide [extracellular space] <-> Sulfinpyrazone Sulfone Glucuronide [periplasm] | several | - | - | -
SPZ_SFN_GLCt2pp: Glucuronate transport in via proton symport Sulfinpyrazone Sulfone Glucuronide, periplasmatic | H+ [periplasm] + Sulfinpyrazone Sulfone Glucuronide [periplasm] -> H+ [cytosol] + Sulfinpyrazone Sulfone Glucuronide [cytosol] | several | - | - | -
SPZ_SFNtepp: beta-glucuronidase reaction product export Sulfinpyrazone Sulfone, periplasmatic | Sulfinpyrazone Sulfone [cytosol] -> Sulfinpyrazone Sulfone [periplasm] | several | - | - | -
SPZ_SFNtex: Sulfinpyrazone Sulfone diffusion extracellular to periplasm | Sulfinpyrazone Sulfone [extracellular space] <-> Sulfinpyrazone Sulfone [periplasm] | several | - | - | -
SPZtepp: beta-glucuronidase reaction product export Sulfinpyrazone, periplasmatic | Sulfinpyrazone [cytosol] -> Sulfinpyrazone [periplasm] | several | - | - | -
SPZtex: Sulfinpyrazone diffusion extracellular to periplasm | Sulfinpyrazone [extracellular space] <-> Sulfinpyrazone [periplasm] | several | - | - | -
STG_M3tex: Sitagliptin M3 (Ether Glucuronide Conjugate Of A Hydroxylated Derivative) diffusion extracellular to periplasm | Sitagliptin M3 (Ether Glucuronide Conjugate Of A Hydroxylated Derivative) [extracellular space] <-> Sitagliptin M3 (Ether Glucuronide Conjugate Of A Hydroxylated Derivative) [periplasm] | several | - | - | -
STG_M3t2pp: Glucuronate transport in via proton symport Sitagliptin M3 (Ether Glucuronide Conjugate Of A Hydroxylated Derivative), periplasm... <Preview truncated at 128 characters> | H+ [periplasm] + Sitagliptin M3 (Ether Glucuronide Conjugate Of A Hydroxylated Derivative) [periplasm] -> H+ [cytosol] + Sitagliptin M3 (Ether Glucuronide Conjugate Of A Hydroxylated Derivative) [cytosol] | several | - | - | -
STG_M4tex: Sitagliptin M4 (N-Carbomyl Glucuronide Conjugate) diffusion extracellular to periplasm | Sitagliptin M4 (N-Carbomyl Glucuronide Conjugate) [extracellular space] <-> Sitagliptin M4 (N-Carbomyl Glucuronide Conjugate) [periplasm] | several | - | - | -
STG_M4t2pp: Glucuronate transport in via proton symport Sitagliptin M4 (N-Carbomyl Glucuronide Conjugate), periplasmatic | H+ [periplasm] + Sitagliptin M4 (N-Carbomyl Glucuronide Conjugate) [periplasm] -> H+ [cytosol] + Sitagliptin M4 (N-Carbomyl Glucuronide Conjugate) [cytosol] | several | - | - | -
STGtepp: beta-glucuronidase reaction product export Sitagliptin, periplasmatic | Sitagliptin [cytosol] -> Sitagliptin [periplasm] | several | - | - | -
STGtex: Sitagliptin diffusion extracellular to periplasm | Sitagliptin [extracellular space] <-> Sitagliptin [periplasm] | several | - | - | -
SUCRtex: Sucrose diffusion extracellular to periplasm | Sucrose [extracellular space] <-> Sucrose [periplasm] | several | - | - | -
SUCptspp: sucrose transport via PEP:Pyr PTS, periplasmatic | Phosphoenolpyruvate [cytosol] + Sucrose [periplasm] -> Pyruvate [cytosol] + Sucrose 6-phosphate [cytosol] | several | - | - | -
SULFACtex: sulfoacetate diffusion extracellular to periplasm | sulfoacetate [extracellular space] <-> sulfoacetate [periplasm] | several | - | - | -
SULFACabcpp: sulfoacetate transport via ABC system, periplasmatic | ATP [cytosol] + H2O [cytosol] + sulfoacetate [periplasm] -> ADP [cytosol] + H+ [cytosol] + phosphate [cytosol] + sulfoacetate [cytosol] | several | - | - | -
S_4OH_WARF_GLCtex: S-4-Hydroxywarfarin Glucuronate diffusion extracellular to periplasm | S-4-Hydroxywarfarin Glucuronate [extracellular space] <-> S-4-Hydroxywarfarin Glucuronate [periplasm] | several | - | - | -
S_4OH_WARF_GLCt2pp: Glucuronate transport in via proton symport S-4-Hydroxywarfarin Glucuronate, periplasmatic | S-4-Hydroxywarfarin Glucuronate [periplasm] + H+ [periplasm] -> S-4-Hydroxywarfarin Glucuronate [cytosol] + H+ [cytosol] | several | - | - | -
S_4OH_WARFtepp: beta-glucuronidase reaction product export S-4-Hydroxywarfarin, periplasmatic | S-4-Hydroxywarfarin [cytosol] -> S-4-Hydroxywarfarin [periplasm] | several | - | - | -
S_4OH_WARFtex: S-4-Hydroxywarfarin diffusion extracellular to periplasm | S-4-Hydroxywarfarin [extracellular space] <-> S-4-Hydroxywarfarin [periplasm] | several | - | - | -
S_6OH_WARF_GLCtex: S-6-Hydroxywarfarin Glucuronate diffusion extracellular to periplasm | S-6-Hydroxywarfarin Glucuronate [extracellular space] <-> S-6-Hydroxywarfarin Glucuronate [periplasm] | several | - | - | -
S_6OH_WARF_GLCt2pp: Glucuronate transport in via proton symport S-6-Hydroxywarfarin Glucuronate, periplasmatic | S-6-Hydroxywarfarin Glucuronate [periplasm] + H+ [periplasm] -> S-6-Hydroxywarfarin Glucuronate [cytosol] + H+ [cytosol] | several | - | - | -
S_6OH_WARFtepp: beta-glucuronidase reaction product export S-6-Hydroxywarfarin, periplasmatic | S-6-Hydroxywarfarin [cytosol] -> S-6-Hydroxywarfarin [periplasm] | several | - | - | -
S_6OH_WARFtex: S-6-Hydroxywarfarin diffusion extracellular to periplasm | S-6-Hydroxywarfarin [extracellular space] <-> S-6-Hydroxywarfarin [periplasm] | several | - | - | -
TAGURtex: D-Tagaturonate diffusion extracellular to periplasm | D-Tagaturonate [extracellular space] <-> D-Tagaturonate [periplasm] | several | - | - | -
TAGURabcpp: D-Tagaturonate transport via ABC system, periplasmatic | ATP [cytosol] + H2O [cytosol] + D-Tagaturonate [periplasm] -> ADP [cytosol] + H+ [cytosol] + phosphate [cytosol] + D-Tagaturonate [cytosol] | several | - | - | -
TATtex: N-(2-Methyl-3-Chlorophenyl)-Anthranilic Acid diffusion extracellular to periplasm | N-(2-Methyl-3-Chlorophenyl)-Anthranilic Acid [extracellular space] <-> N-(2-Methyl-3-Chlorophenyl)-Anthranilic Acid [periplasm] | several | - | - | -
TATt2pp: Glucuronate transport in via proton symport N-(2-Methyl-3-Chlorophenyl)-Anthranilic Acid, periplasmatic | H+ [periplasm] + N-(2-Methyl-3-Chlorophenyl)-Anthranilic Acid [periplasm] -> H+ [cytosol] + N-(2-Methyl-3-Chlorophenyl)-Anthranilic Acid [cytosol] | several | - | - | -
TAURtex: Taurine diffusion extracellular to periplasm | Taurine [extracellular space] <-> Taurine [periplasm] | several | - | - | -
TAURabcpp: taurine transport via ABC system, periplasmatic | ATP [cytosol] + H2O [cytosol] + Taurine [periplasm] -> ADP [cytosol] + H+ [cytosol] + phosphate [cytosol] + Taurine [cytosol] | several | 3.6.3.36 | - | -
TCHOLAtex: Taurocholate diffusion extracellular to periplasm | taurocholate [extracellular space] <-> taurocholate [periplasm] | several | - | - | -
TDCHOLAtex: taurochenodeoxycholate diffusion extracellular to periplasm | taurochenodeoxycholate [extracellular space] <-> taurochenodeoxycholate [periplasm] | several | - | - | -
TDECHOLAtex: Taurodeoxycholic acid diffusion extracellular to periplasm | Taurodeoxycholic acid [extracellular space] <-> Taurodeoxycholic acid [periplasm] | several | - | - | -
TGZ_GLCtex: Troglitazone Glucuronide diffusion extracellular to periplasm | Troglitazone Glucuronide [extracellular space] <-> Troglitazone Glucuronide [periplasm] | several | - | - | -
TGZ_GLCt2pp: Glucuronate transport in via proton symport Troglitazone Glucuronide, periplasmatic | H+ [periplasm] + Troglitazone Glucuronide [periplasm] -> H+ [cytosol] + Troglitazone Glucuronide [cytosol] | several | - | - | -
TGZtepp: beta-glucuronidase reaction product export Troglitazone, periplasmatic | Troglitazone [cytosol] -> Troglitazone [periplasm] | several | - | - | -
TGZtex: Troglitazone diffusion extracellular to periplasm | Troglitazone [extracellular space] <-> Troglitazone [periplasm] | several | - | - | -
THFtepp: Tetrahydrofolate secretion, periplasmatic | 5,6,7,8-Tetrahydrofolate [cytosol] -> 5,6,7,8-Tetrahydrofolate [periplasm] | several | - | - | -
THFtex: 5,6,7,8-Tetrahydrofolate diffusion extracellular to periplasm | 5,6,7,8-Tetrahydrofolate [extracellular space] <-> 5,6,7,8-Tetrahydrofolate [periplasm] | several | - | - | -
THMtex: Thiamin diffusion extracellular to periplasm | Thiamin [extracellular space] <-> Thiamin [periplasm] | several | - | - | -
THMabcpp: thiamine transport via ABC system, periplasmatic | ATP [cytosol] + H2O [cytosol] + Thiamin [periplasm] -> ADP [cytosol] + H+ [cytosol] + phosphate [cytosol] + Thiamin [cytosol] | several | - | - | -
THMt3pp: Thiamine Transport in via Proton Antiport, periplasmatic | H+ [cytosol] + Thiamin [periplasm] <-> H+ [periplasm] + Thiamin [cytosol] | several | - | - | -
THR_Ltex: L-threonine diffusion extracellular to periplasm | L-threonine [extracellular space] <-> L-threonine [periplasm] | several | - | - | -
THRt2rpp: L-threonine reversible transport via proton symport, periplasmatic | H+ [periplasm] + L-threonine [periplasm] <-> H+ [cytosol] + L-threonine [cytosol] | several | - | - | -
THSACMPtepp: beta-glucuronidase reaction product export thiomethyl-sulphoxide-conjugate-acetaminophen, periplasmatic | thiomethyl-sulphoxide-conjugate-acetaminophen [cytosol] -> thiomethyl-sulphoxide-conjugate-acetaminophen [periplasm] | several | - | - | -
THSACMPtex: thiomethyl-sulphoxide-conjugate-acetaminophen diffusion extracellular to periplasm | thiomethyl-sulphoxide-conjugate-acetaminophen [extracellular space] <-> thiomethyl-sulphoxide-conjugate-acetaminophen [periplasm] | several | - | - | -
THYMDtex: Thymidine diffusion extracellular to periplasm | Thymidine [extracellular space] <-> Thymidine [periplasm] | several | - | - | -
THMDt2rpp: Thymidine Transport in via Proton Symport Reversible, periplasmatic | H+ [periplasm] + Thymidine [periplasm] <-> H+ [cytosol] + Thymidine [cytosol] | several | - | - | -
TLF_A_1Atepp: beta-glucuronidase reaction product export Tolfenamic Acid 1A, periplasmatic | Tolfenamic Acid 1A [cytosol] -> Tolfenamic Acid 1A [periplasm] | several | - | - | -
TLF_A_1Atex: Tolfenamic Acid 1A diffusion extracellular to periplasm | Tolfenamic Acid 1A [extracellular space] <-> Tolfenamic Acid 1A [periplasm] | several | - | - | -
TLF_A_1Btepp: beta-glucuronidase reaction product export Tolfenamic Acid 1B, periplasmatic | Tolfenamic Acid 1B [cytosol] -> Tolfenamic Acid 1B [periplasm] | several | - | - | -
TLF_A_1Btex: Tolfenamic Acid 1B diffusion extracellular to periplasm | Tolfenamic Acid 1B [extracellular space] <-> Tolfenamic Acid 1B [periplasm] | several | - | - | -
TLF_A_1Xtepp: beta-glucuronidase reaction product export Tolfenamic Acid 1X, periplasmatic | Tolfenamic Acid 1X [cytosol] -> Tolfenamic Acid 1X [periplasm] | several | - | - | -
TLF_A_1Xtex: Tolfenamic Acid 1X diffusion extracellular to periplasm | Tolfenamic Acid 1X [extracellular space] <-> Tolfenamic Acid 1X [periplasm] | several | - | - | -
TLF_A_2Atepp: beta-glucuronidase reaction product export Tolfenamic Acid 2A, periplasmatic | Tolfenamic Acid 2A [cytosol] -> Tolfenamic Acid 2A [periplasm] | several | - | - | -
TLF_A_2Atex: Tolfenamic Acid 2A diffusion extracellular to periplasm | Tolfenamic Acid 2A [extracellular space] <-> Tolfenamic Acid 2A [periplasm] | several | - | - | -
TLF_A_2tepp: beta-glucuronidase reaction product export Tolfenamic Acid 2, periplasmatic | Tolfenamic Acid 2 [cytosol] -> Tolfenamic Acid 2 [periplasm] | several | - | - | -
TLF_A_2tex: Tolfenamic Acid 2 diffusion extracellular to periplasm | Tolfenamic Acid 2 [extracellular space] <-> Tolfenamic Acid 2 [periplasm] | several | - | - | -
TLF_A_3tepp: beta-glucuronidase reaction product export Tolfenamic Acid 3, periplasmatic | Tolfenamic Acid 3 [cytosol] -> Tolfenamic Acid 3 [periplasm] | several | - | - | -
TLF_A_3tex: Tolfenamic Acid 3 diffusion extracellular to periplasm | Tolfenamic Acid 3 [extracellular space] <-> Tolfenamic Acid 3 [periplasm] | several | - | - | -
TLF_A_4tepp: beta-glucuronidase reaction product export Tolfenamic Acid 4, periplasmatic | Tolfenamic Acid 4 [cytosol] -> Tolfenamic Acid 4 [periplasm] | several | - | - | -
TLF_A_4tex: Tolfenamic Acid 4 diffusion extracellular to periplasm | Tolfenamic Acid 4 [extracellular space] <-> Tolfenamic Acid 4 [periplasm] | several | - | - | -
TLF_A_M1tex: N-(2-Hydroxymethyl-3-Chlorophenyl)-Anthranilic Acid  diffusion extracellular to periplasm | N-(2-Hydroxymethyl-3-Chlorophenyl)-Anthranilic Acid [extracellular space] <-> N-(2-Hydroxymethyl-3-Chlorophenyl)-Anthranilic Acid [periplasm] | several | - | - | -
TLF_A_M1t2pp: Glucuronate transport in via proton symport N-(2-Hydroxymethyl-3-Chlorophenyl)-Anthranilic Acid, periplasmatic | H+ [periplasm] + N-(2-Hydroxymethyl-3-Chlorophenyl)-Anthranilic Acid [periplasm] -> H+ [cytosol] + N-(2-Hydroxymethyl-3-Chlorophenyl)-Anthranilic Acid [cytosol] | several | - | - | -
TLF_A_M2tex: N-(2-Hydroxymethyl-3-Chloro-4-Hydroxyphenyl)-Anthranilic Acid  diffusion extracellular to periplasm | N-(2-Hydroxymethyl-3-Chloro-4-Hydroxyphenyl)-Anthranilic Acid [extracellular space] <-> N-(2-Hydroxymethyl-3-Chloro-4-Hydroxyphenyl)-Anthranilic Acid [periplasm] | several | - | - | -
TLF_A_M2t2pp: Glucuronate transport in via proton symport N-(2-Hydroxymethyl-3-Chloro-4-Hydroxyphenyl)-Anthranilic Acid, periplasmatic | H+ [periplasm] + N-(2-Hydroxymethyl-3-Chloro-4-Hydroxyphenyl)-Anthranilic Acid [periplasm] -> H+ [cytosol] + N-(2-Hydroxymethyl-3-Chloro-4-Hydroxyphenyl)-Anthranilic Acid [cytosol] | several | - | - | -
TLF_A_M3tex: N-(2-Formyl-3-Chlorophenyl) Anthranilic Acid  diffusion extracellular to periplasm | N-(2-Formyl-3-Chlorophenyl) Anthranilic Acid [extracellular space] <-> N-(2-Formyl-3-Chlorophenyl) Anthranilic Acid [periplasm] | several | - | - | -
TLF_A_M3t2pp: Glucuronate transport in via proton symport N-(2-Formyl-3-Chlorophenyl) Anthranilic Acid, periplasmatic | H+ [periplasm] + N-(2-Formyl-3-Chlorophenyl) Anthranilic Acid [periplasm] -> H+ [cytosol] + N-(2-Formyl-3-Chlorophenyl) Anthranilic Acid [cytosol] | several | - | - | -
TLF_A_M4Atex: Tolfenamic Acid M4A diffusion extracellular to periplasm | Tolfenamic Acid M4A [extracellular space] <-> Tolfenamic Acid M4A [periplasm] | several | - | - | -
TLF_A_M4At2pp: Glucuronate transport in via proton symport Tolfenamic Acid M4A, periplasmatic | H+ [periplasm] + Tolfenamic Acid M4A [periplasm] -> H+ [cytosol] + Tolfenamic Acid M4A [cytosol] | several | - | - | -
TLF_A_M4tex: N-(2-Methyl-3- Chloro-4-Hydroxyphenyl)-Anthranilic Acid  diffusion extracellular to periplasm | N-(2-Methyl-3- Chloro-4-Hydroxyphenyl)-Anthranilic Acid [extracellular space] <-> N-(2-Methyl-3- Chloro-4-Hydroxyphenyl)-Anthranilic Acid [periplasm] | several | - | - | -
TLF_A_M4t2pp: Glucuronate transport in via proton symport N-(2-Methyl-3- Chloro-4-Hydroxyphenyl)-Anthranilic Acid, periplasmatic | H+ [periplasm] + N-(2-Methyl-3- Chloro-4-Hydroxyphenyl)-Anthranilic Acid [periplasm] -> H+ [cytosol] + N-(2-Methyl-3- Chloro-4-Hydroxyphenyl)-Anthranilic Acid [cytosol] | several | - | - | -
TLF_A_M5Atex: Tolfenamic Acid M5A diffusion extracellular to periplasm | Tolfenamic Acid M5A [extracellular space] <-> Tolfenamic Acid M5A [periplasm] | several | - | - | -
TLF_A_M5At2pp: Glucuronate transport in via proton symport Tolfenamic Acid M5A, periplasmatic | H+ [periplasm] + Tolfenamic Acid M5A [periplasm] -> H+ [cytosol] + Tolfenamic Acid M5A [cytosol] | several | - | - | -
TLF_A_M5Btex: Tolfenamic Acid M5B diffusion extracellular to periplasm | Tolfenamic Acid M5B [extracellular space] <-> Tolfenamic Acid M5B [periplasm] | several | - | - | -
TLF_A_M5Bt2pp: Glucuronate transport in via proton symport Tolfenamic Acid M5B, periplasmatic | H+ [periplasm] + Tolfenamic Acid M5B [periplasm] -> H+ [cytosol] + Tolfenamic Acid M5B [cytosol] | several | - | - | -
TLF_A_M5tex: N-(2-Methyl-3-Chloro-5-Hydroxyphenyl)-Anthranilic Acid  diffusion extracellular to periplasm | N-(2-Methyl-3-Chloro-5-Hydroxyphenyl)-Anthranilic Acid [extracellular space] <-> N-(2-Methyl-3-Chloro-5-Hydroxyphenyl)-Anthranilic Acid [periplasm] | several | - | - | -
TLF_A_M5t2pp: Glucuronate transport in via proton symport N-(2-Methyl-3-Chloro-5-Hydroxyphenyl)-Anthranilic Acid, periplasmatic | H+ [periplasm] + N-(2-Methyl-3-Chloro-5-Hydroxyphenyl)-Anthranilic Acid [periplasm] -> H+ [cytosol] + N-(2-Methyl-3-Chloro-5-Hydroxyphenyl)-Anthranilic Acid [cytosol] | several | - | - | -
TLF_A_M5tepp: beta-glucuronidase reaction product export N-(2-Methyl-3-Chloro-5-Hydroxyphenyl)-Anthranilic Acid, periplasmatic | N-(2-Methyl-3-Chloro-5-Hydroxyphenyl)-Anthranilic Acid [cytosol] -> N-(2-Methyl-3-Chloro-5-Hydroxyphenyl)-Anthranilic Acid [periplasm] | several | - | - | -
TLF_A_M6tex: N-(2-Carboxy-3-Chlorophenyl)-Anthranilic Acid  diffusion extracellular to periplasm | N-(2-Carboxy-3-Chlorophenyl)-Anthranilic Acid [extracellular space] <-> N-(2-Carboxy-3-Chlorophenyl)-Anthranilic Acid [periplasm] | several | - | - | -
TLF_A_M6t2pp: Glucuronate transport in via proton symport N-(2-Carboxy-3-Chlorophenyl)-Anthranilic Acid, periplasmatic | H+ [periplasm] + N-(2-Carboxy-3-Chlorophenyl)-Anthranilic Acid [periplasm] -> H+ [cytosol] + N-(2-Carboxy-3-Chlorophenyl)-Anthranilic Acid [cytosol] | several | - | - | -
TLF_A_M9tex: N-(2-Methyl-3-Chloro-4-Metoxyphenyl)-Anthranilic Acid  diffusion extracellular to periplasm | N-(2-Methyl-3-Chloro-4-Metoxyphenyl)-Anthranilic Acid [extracellular space] <-> N-(2-Methyl-3-Chloro-4-Metoxyphenyl)-Anthranilic Acid [periplasm] | several | - | - | -
TLF_A_M9t2pp: Glucuronate transport in via proton symport N-(2-Methyl-3-Chloro-4-Metoxyphenyl)-Anthranilic Acid, periplasmatic | H+ [periplasm] + N-(2-Methyl-3-Chloro-4-Metoxyphenyl)-Anthranilic Acid [periplasm] -> H+ [cytosol] + N-(2-Methyl-3-Chloro-4-Metoxyphenyl)-Anthranilic Acid [cytosol] | several | - | - | -
TLF_Atepp: beta-glucuronidase reaction product export Tolfenamic Acid, periplasmatic | Tolfenamic Acid [cytosol] -> Tolfenamic Acid [periplasm] | several | - | - | -
TLF_Atex: Tolfenamic Acid diffusion extracellular to periplasm | Tolfenamic Acid [extracellular space] <-> Tolfenamic Acid [periplasm] | several | - | - | -
TLMS_GLCtex: Telmisartan Glucuronide diffusion extracellular to periplasm | Telmisartan Glucuronide [extracellular space] <-> Telmisartan Glucuronide [periplasm] | several | - | - | -
TLMS_GLCt2pp: Glucuronate transport in via proton symport Telmisartan Glucuronide, periplasmatic | H+ [periplasm] + Telmisartan Glucuronide [periplasm] -> H+ [cytosol] + Telmisartan Glucuronide [cytosol] | several | - | - | -
TLMStepp: beta-glucuronidase reaction product export Telmisartan, periplasmatic | Telmisartan [cytosol] -> Telmisartan [periplasm] | several | - | - | -
TLMStex: Telmisartan diffusion extracellular to periplasm | Telmisartan [extracellular space] <-> Telmisartan [periplasm] | several | - | - | -
TMACMPtepp: beta-glucuronidase reaction product export thiomethyl-conjugate-acetaminophen, periplasmatic | thiomethyl-conjugate-acetaminophen [cytosol] -> thiomethyl-conjugate-acetaminophen [periplasm] | several | - | - | -
TMACMPtex: thiomethyl-conjugate-acetaminophen diffusion extracellular to periplasm | thiomethyl-conjugate-acetaminophen [extracellular space] <-> thiomethyl-conjugate-acetaminophen [periplasm] | several | - | - | -
TMAOtex: Trimethylamine N-oxide diffusion extracellular to periplasm | Trimethylamine N-oxide [extracellular space] <-> Trimethylamine N-oxide [periplasm] | several | - | - | -
TMAtex: trimethylamine diffusion extracellular to periplasm | trimethylamine [extracellular space] <-> trimethylamine [periplasm] | several | - | - | -
TOLCP_AC_GLCtex: Tolcapone N-Acetyl Amino Glucuronide diffusion extracellular to periplasm | Tolcapone N-Acetyl Amino Glucuronide [extracellular space] <-> Tolcapone N-Acetyl Amino Glucuronide [periplasm] | several | - | - | -
TOLCP_AC_GLCt2pp: Glucuronate transport in via proton symport Tolcapone N-Acetyl Amino Glucuronide, periplasmatic | H+ [periplasm] + Tolcapone N-Acetyl Amino Glucuronide [periplasm] -> H+ [cytosol] + Tolcapone N-Acetyl Amino Glucuronide [cytosol] | several | - | - | -
TOLCP_ACtepp: beta-glucuronidase reaction product export Tolcapone N-Acetyl Amino Metabolite, periplasmatic | Tolcapone N-Acetyl Amino Metabolite [cytosol] -> Tolcapone N-Acetyl Amino Metabolite [periplasm] | several | - | - | -
TOLCP_ACtex: Tolcapone N-Acetyl Amino Metabolite diffusion extracellular to periplasm | Tolcapone N-Acetyl Amino Metabolite [extracellular space] <-> Tolcapone N-Acetyl Amino Metabolite [periplasm] | several | - | - | -
TOLCP_AM_GLCtex: Tolcapone Amine Glucuronide diffusion extracellular to periplasm | Tolcapone Amine Glucuronide [extracellular space] <-> Tolcapone Amine Glucuronide [periplasm] | several | - | - | -
TOLCP_AM_GLCt2pp: Glucuronate transport in via proton symport Tolcapone Amine Glucuronide, periplasmatic | H+ [periplasm] + Tolcapone Amine Glucuronide [periplasm] -> H+ [cytosol] + Tolcapone Amine Glucuronide [cytosol] | several | - | - | -
TOLCP_AMtepp: beta-glucuronidase reaction product export Tolcapone Amine Derivative, periplasmatic | Tolcapone Amine Derivative [cytosol] -> Tolcapone Amine Derivative [periplasm] | several | - | - | -
TOLCP_AMtex: Tolcapone Amine Derivative diffusion extracellular to periplasm | Tolcapone Amine Derivative [extracellular space] <-> Tolcapone Amine Derivative [periplasm] | several | - | - | -
TOLCP_GLCtex: Tolcapone 3-Beta-D-Glucuronide diffusion extracellular to periplasm | Tolcapone 3-Beta-D-Glucuronide [extracellular space] <-> Tolcapone 3-Beta-D-Glucuronide [periplasm] | several | - | - | -
TOLCP_GLCt2pp: Glucuronate transport in via proton symport Tolcapone 3-Beta-D-Glucuronide, periplasmatic | H+ [periplasm] + Tolcapone 3-Beta-D-Glucuronide [periplasm] -> H+ [cytosol] + Tolcapone 3-Beta-D-Glucuronide [cytosol] | several | - | - | -
TOLCPtepp: beta-glucuronidase reaction product export Tolcapone?Ñ?è, periplasmatic | Tolcapone [cytosol] -> Tolcapone [periplasm] | several | - | - | -
TOLCPtex: Tolcapone?Ñ?è diffusion extracellular to periplasm | Tolcapone [extracellular space] <-> Tolcapone [periplasm] | several | - | - | -
TPNOHtepp: beta-glucuronidase reaction product export Tempol Hydroxylamine, periplasmatic | Tempol Hydroxylamine [cytosol] -> Tempol Hydroxylamine [periplasm] | several | - | - | -
TPNOHtex: Tempol Hydroxylamine diffusion extracellular to periplasm | Tempol Hydroxylamine [extracellular space] <-> Tempol Hydroxylamine [periplasm] | several | - | - | -
TPNO_1GLC_4Gtex: Tempol 1-O-Glucuronide And 4-O-Glucoside diffusion extracellular to periplasm | Tempol 1-O-Glucuronide And 4-O-Glucoside [extracellular space] <-> Tempol 1-O-Glucuronide And 4-O-Glucoside [periplasm] | several | - | - | -
TPNO_1GLC_4Gt2pp: Glucuronate transport in via proton symport Tempol 1-O-Glucuronide And 4-O-Glucoside, periplasmatic | H+ [periplasm] + Tempol 1-O-Glucuronide And 4-O-Glucoside [periplasm] -> H+ [cytosol] + Tempol 1-O-Glucuronide And 4-O-Glucoside [cytosol] | several | - | - | -
TPNO_4GLCtex: Tempol 4-O-Glucuronide diffusion extracellular to periplasm | Tempol 4-O-Glucuronide [extracellular space] <-> Tempol 4-O-Glucuronide [periplasm] | several | - | - | -
TPNO_4GLCt2pp: Glucuronate transport in via proton symport Tempol 4-O-Glucuronide, periplasmatic | H+ [periplasm] + Tempol 4-O-Glucuronide [periplasm] -> H+ [cytosol] + Tempol 4-O-Glucuronide [cytosol] | several | - | - | -
TPNO_4Gtepp: beta-glucuronidase reaction product export Tempol 4-O-Glucoside, periplasmatic | Tempol 4-O-Glucoside [cytosol] -> Tempol 4-O-Glucoside [periplasm] | several | - | - | -
TPNO_4Gtex: Tempol 4-O-Glucoside diffusion extracellular to periplasm | Tempol 4-O-Glucoside [extracellular space] <-> Tempol 4-O-Glucoside [periplasm] | several | - | - | -
TREtex: Trehalose diffusion extracellular to periplasm | Trehalose [extracellular space] <-> Trehalose [periplasm] | several | - | - | -
TREptspp: trehalose transport via PEP:Pyr PTS, periplasmatic | Phosphoenolpyruvate [cytosol] + Trehalose [periplasm] -> Pyruvate [cytosol] + alpha,alpha-Trehalose 6-phosphate [cytosol] | several | 2.7.1.69 | - | -
TRP_Ltex: L-tryptophan diffusion extracellular to periplasm | L-tryptophan [extracellular space] <-> L-tryptophan [periplasm] | several | - | - | -
TRPt2rpp: L-tryptophan reversible transport via proton symport, periplasmatic | H+ [periplasm] + L-tryptophan [periplasm] <-> H+ [cytosol] + L-tryptophan [cytosol] | several | - | - | -
TSACMGLUCtex: thiomethyl-sulphoxide-acetaminophen-glucuronide diffusion extracellular to periplasm | thiomethyl-sulphoxide-acetaminophen-glucuronide [extracellular space] <-> thiomethyl-sulphoxide-acetaminophen-glucuronide [periplasm] | several | - | - | -
TSACMGLUCt2pp: Glucuronate transport in via proton symport thiomethyl-sulphoxide-acetaminophen-glucuronide, periplasmatic | H+ [periplasm] + thiomethyl-sulphoxide-acetaminophen-glucuronide [periplasm] -> H+ [cytosol] + thiomethyl-sulphoxide-acetaminophen-glucuronide [cytosol] | several | - | - | -
TSULtex: thiosulfate(2-) diffusion extracellular to periplasm | thiosulfate(2-) [extracellular space] <-> thiosulfate(2-) [periplasm] | several | - | - | -
TSULabcpp: thiosulfate transport via ABC system, periplasmatic | ATP [cytosol] + H2O [cytosol] + thiosulfate(2-) [periplasm] -> ADP [cytosol] + H+ [cytosol] + phosphate [cytosol] + thiosulfate(2-) [cytosol] | several | 3.6.3.25 | - | -
TTDCAtex: tetradecanoate (n-C14:0) diffusion extracellular to periplasm | tetradecanoate (n-C14:0) [extracellular space] <-> tetradecanoate (n-C14:0) [periplasm] | several | - | - | -
TTDCAt2pp: Tetradecanoate transport via proton symport, periplasmatic | H+ [periplasm] + tetradecanoate (n-C14:0) [periplasm] -> H+ [cytosol] + tetradecanoate (n-C14:0) [cytosol] | several | - | - | -
TYR_Ltex: L-tyrosine diffusion extracellular to periplasm | L-tyrosine [extracellular space] <-> L-tyrosine [periplasm] | several | - | - | -
TYRt2rpp: L-tyrosine reversible transport via proton symport, periplasmatic | H+ [periplasm] + L-tyrosine [periplasm] <-> H+ [cytosol] + L-tyrosine [cytosol] | several | - | - | -
URAtex: uracil diffusion extracellular to periplasm | uracil [extracellular space] <-> uracil [periplasm] | several | - | - | -
URAt2pp: uracil transport in via proton symport, periplasmatic | H+ [periplasm] + uracil [periplasm] -> H+ [cytosol] + uracil [cytosol] | several | - | - | -
URItex: Uridine diffusion extracellular to periplasm | Uridine [extracellular space] <-> Uridine [periplasm] | several | - | - | -
URIt2rpp: Uridine Transport in via Proton Symport Reversible, periplasmatic | H+ [periplasm] + Uridine [periplasm] <-> H+ [cytosol] + Uridine [cytosol] | several | - | - | -
VAL_Ltex: L-valine diffusion extracellular to periplasm | L-valine [extracellular space] <-> L-valine [periplasm] | several | - | - | -
VALabcpp: L-valine transport via ABC system, periplasmatic | ATP [cytosol] + H2O [cytosol] + L-valine [periplasm] -> ADP [cytosol] + H+ [cytosol] + phosphate [cytosol] + L-valine [cytosol] | several | - | - | -
VALt2rpp: L-valine reversible transport via proton symport, periplasmatic | H+ [periplasm] + L-valine [periplasm] <-> H+ [cytosol] + L-valine [cytosol] | several | - | - | -
XANtex: Xanthine diffusion extracellular to periplasm | Xanthine [extracellular space] <-> Xanthine [periplasm] | several | - | - | -
XANt2pp: xanthine transport in via proton symport, periplasmatic | H+ [periplasm] + Xanthine [periplasm] -> H+ [cytosol] + Xanthine [cytosol] | several | - | - | -
XTSNtex: xanthosine diffusion extracellular to periplasm | xanthosine [extracellular space] <-> xanthosine [periplasm] | several | - | - | -
XTSNt2rpp: Xanthosine transport via proton symport (periplasm), periplasmatic | H+ [periplasm] + xanthosine [periplasm] <-> H+ [cytosol] + xanthosine [cytosol] | several | - | - | -
XYL_Dtex: aldehydo-D-xylose diffusion extracellular to periplasm | aldehydo-D-xylose [extracellular space] <-> aldehydo-D-xylose [periplasm] | several | - | - | -
XYLabcpp: D-xylose transport via ABC system, periplasmatic | ATP [cytosol] + H2O [cytosol] + aldehydo-D-xylose [periplasm] -> ADP [cytosol] + H+ [cytosol] + phosphate [cytosol] + aldehydo-D-xylose [cytosol] | several | - | - | -
XYLtpp: D-Xylose Reversible Transport, periplasmatic | aldehydo-D-xylose [periplasm] <-> aldehydo-D-xylose [cytosol] | several | - | - | -
ZN2tex: Zinc diffusion extracellular to periplasm | Zinc [extracellular space] <-> Zinc [periplasm] | several | - | - | -
ZNabcpp: zinc transport via ABC system, periplasmatic | ATP [cytosol] + H2O [cytosol] + Zinc [periplasm] -> ADP [cytosol] + H+ [cytosol] + phosphate [cytosol] + Zinc [cytosol] | several | 3.6.3.5 | - | -